One subsystem of Path2Models BMID000000140779, a genome-scale metabolic model of Shewanella halifaxensis (strain HAW-EB4): 8 reactions and 21 genes.
The model assigns no subsystems; reactions are grouped by the KEGG pathway of their KEGG reaction, so a group may be only a fragment of its pathway. Arrows are two-way because the pipeline did not curate directions.

- CoA + OPC4-3-ketoacyl-CoA <-> acetyl-CoA(4-) + jasmonoyl-CoA in the intracellular. R07899 (EC 2.3.1.16), encoded by Shal_0015 or Shal_2671 or Shal_2958 or MetaCyc_GH1X_3058_MONOMER or MetaCyc_GH1X_15_MONOMER or MetaCyc_GH1X_2217_MONOMER or MetaCyc_GH1X_2226_MONOMER or MetaCyc_GH1X_2767_MONOMER.
- CoA + OPC6-3-ketoacyl-CoA <-> acetyl-CoA(4-) + OPC4-CoA in the intracellular. R07895 (EC 2.3.1.16), encoded by Shal_0015 or Shal_2671 or Shal_2958 or MetaCyc_GH1X_3058_MONOMER or MetaCyc_GH1X_15_MONOMER or MetaCyc_GH1X_2217_MONOMER or MetaCyc_GH1X_2226_MONOMER or MetaCyc_GH1X_2767_MONOMER.
- CoA + OPC8-3-ketoacyl-CoA <-> acetyl-CoA(4-) + OPC6-CoA in the intracellular. R07891 (EC 2.3.1.16), encoded by Shal_0015 or Shal_2671 or Shal_2958 or MetaCyc_GH1X_3058_MONOMER or MetaCyc_GH1X_15_MONOMER or MetaCyc_GH1X_2217_MONOMER or MetaCyc_GH1X_2226_MONOMER or MetaCyc_GH1X_2767_MONOMER.
- alpha-linolenate + 1-acylglycerophosphocholine <-> a 1,2-diacyl-sn-glycero-3-phosphocholine + H2O in the intracellular. R07859 (EC 3.1.1.4), encoded by Shal_2004 or Shal_3535 or MetaCyc_GH1X_2076_MONOMER.
- 2-acylglycerophosphocholine + alpha-linolenate <-> a 1,2-diacyl-sn-glycero-3-phosphocholine + H2O in the intracellular. R07860 (EC 3.1.1.32), encoded by Shal_2004 or Shal_3535.
- H2O + OPC6-trans-2-enoyl-CoA <-> OPC6-3-hydroxyacyl-CoA in the intracellular. R07893 (EC 4.2.1.17, 4.2.1.74), encoded by MetaCyc_GH1X_2193_MONOMER or MetaCyc_GH1X_2212_MONOMER or MetaCyc_GH1X_2214_MONOMER or MetaCyc_GH1X_2227_MONOMER or MetaCyc_GH1X_2974_MONOMER or MetaCyc_GH1X_2975_MONOMER or MetaCyc_GH1X_2991_MONOMER or MetaCyc_GH1X_3004_MONOMER or MetaCyc_GH1X_3784_MONOMER or MetaCyc_GH1X_3917_MONOMER.
- H2O + OPC4-trans-2-enoyl-CoA <-> OPC4-3-hydroxyacyl-CoA in the intracellular. R07897 (EC 4.2.1.17, 4.2.1.74), encoded by MetaCyc_GH1X_2193_MONOMER or MetaCyc_GH1X_2212_MONOMER or MetaCyc_GH1X_2214_MONOMER or MetaCyc_GH1X_2227_MONOMER or MetaCyc_GH1X_2974_MONOMER or MetaCyc_GH1X_2975_MONOMER or MetaCyc_GH1X_2991_MONOMER or MetaCyc_GH1X_3004_MONOMER or MetaCyc_GH1X_3784_MONOMER or MetaCyc_GH1X_3917_MONOMER.
- H2O + OPC8-trans-2-enoyl-CoA <-> OPC8-3-hydroxyacyl-CoA in the intracellular. R07889 (EC 4.2.1.17, 4.2.1.74), encoded by MetaCyc_GH1X_2193_MONOMER or MetaCyc_GH1X_2212_MONOMER or MetaCyc_GH1X_2214_MONOMER or MetaCyc_GH1X_2227_MONOMER or MetaCyc_GH1X_2974_MONOMER or MetaCyc_GH1X_2975_MONOMER or MetaCyc_GH1X_2991_MONOMER or MetaCyc_GH1X_3004_MONOMER or MetaCyc_GH1X_3784_MONOMER or MetaCyc_GH1X_3917_MONOMER.

Genes: Shal_0015, Shal_2671, Shal_2958, MetaCyc_GH1X_3058_MONOMER, MetaCyc_GH1X_15_MONOMER, MetaCyc_GH1X_2217_MONOMER, MetaCyc_GH1X_2226_MONOMER, MetaCyc_GH1X_2767_MONOMER, Shal_2004, Shal_3535, MetaCyc_GH1X_2076_MONOMER, MetaCyc_GH1X_2193_MONOMER, MetaCyc_GH1X_2212_MONOMER, MetaCyc_GH1X_2214_MONOMER, MetaCyc_GH1X_2227_MONOMER, MetaCyc_GH1X_2974_MONOMER, MetaCyc_GH1X_2975_MONOMER, MetaCyc_GH1X_2991_MONOMER, MetaCyc_GH1X_3004_MONOMER, MetaCyc_GH1X_3784_MONOMER, MetaCyc_GH1X_3917_MONOMER

Subsystem: alpha-Linolenic acid metabolism